Pathway: Thiamine metabolism - Beijerinckiaceae bacterium MG08
KEGG pathway bbai00730
Organism: Beijerinckiaceae bacterium MG08 (Prokaryotes > Bacteria > Alphaproteobacteria > unclassified Beijerinckiaceae)
The steps and any description are KEGG's general ones. This genome's genes are matched to them by orthology.
Only part of this genome's gene assignments is listed here.
Class: Metabolism > Metabolism of cofactors and vitamins

Reactions:
4-Amino-2-methyl-5-(phosphooxymethyl)pyrimidine => 4-Amino-5-hydroxymethyl-2-methylpyrimidine diphosphate. ATP + 4-Amino-2-methyl-5-(phosphooxymethyl)pyrimidine <=> ADP + 4-Amino-5-hydroxymethyl-2-methylpyrimidine diphosphate (R04509, EC 2.7.4.7). Catalysed by hydroxymethylpyrimidine/phosphomethylpyrimidine kinase: thiD (CU048_09745).
Thiamin monophosphate => Thiamin diphosphate. ATP + Thiamin monophosphate <=> ADP + Thiamin diphosphate (R00617, EC 2.7.4.16). Catalysed by thiamine-monophosphate kinase: thiL (CU048_02680).
Glycine => Iminoglycine. Glycine + Oxygen <=> Iminoglycine + Hydrogen peroxide (R07463, EC 1.4.3.19). Catalysed by glycine oxidase: thiO (CU048_00310).
4-Amino-5-hydroxymethyl-2-methylpyrimidine => 4-Amino-2-methyl-5-(phosphooxymethyl)pyrimidine. ATP + 4-Amino-5-hydroxymethyl-2-methylpyrimidine <=> ADP + 4-Amino-2-methyl-5-(phosphooxymethyl)pyrimidine (R03471, EC 2.7.1.49). Catalysed by hydroxymethylpyrimidine/phosphomethylpyrimidine kinase: thiD.
[Enzyme]-cysteine + L-Cysteine => [Enzyme]-S-sulfanylcysteine. [Enzyme]-cysteine + L-Cysteine <=> [Enzyme]-S-sulfanylcysteine + L-Alanine (R07460, EC 2.8.1.7). Catalysed by cysteine desulfurase: CU048_03955.
